One subsystem of bin36.fa_assembly.RAST.mdl (vicru93/Community-scale-metabolic-modelling-in-AD), a genome-scale metabolic model of an organism or community that the file does not name: 16 reactions and 2 genes.
The model file names no subsystems; reactions are grouped by the subsystem or pathway that their identifiers have in BiGG, VMH, KEGG or MetaCyc, so a group may be only a fragment of its pathway.

- 5-Aminolevulinate <=> L-Glutamate1-semialdehyde in the cytosol. (S)-4-Amino-5-oxopentanoate 4,5-aminomutase (EC 5.4.3.8), encoded by bin36.fa_assembly.RAST.CDS.175 and bin36.fa_assembly.RAST.CDS.175_mRNA.
- 2 5-Aminolevulinate => 2 H2O + H+ + Porphobilinogen in the cytosol. 5-aminolevulinate hydro-lyase (adding 5-aminolevulinate and cyclizing; porphobilinogen-forming) (EC 4.2.1.24), no gene assigned.
- 4 Porphobilinogen + H2O => Hydroxymethylbilane + 4 NH3 in the cytosol. porphobilinogen:(4-[2-carboxyethyl]-3-[carboxymethyl]pyrrol-2-yl)methyltransferase (hydrolysing) (EC 4.3.1.8, 2.5.1.61), no gene assigned.
- Hydroxymethylbilane => UroporphyrinogenIII + H2O in the cytosol. Hydroxymethylbilane hydro-lyase(cyclizing) (EC 4.2.1.75), no gene assigned.
- 2 S-Adenosyl-L-methionine + UroporphyrinogenIII => 2 S-Adenosyl-homocysteine + H+ + Precorrin 2 in the cytosol. S-Adenosyl-L-methionine:uroporphyrin-III C-methyltransferase (EC 2.1.1.107), no gene assigned.
- Precorrin 2 + NAD => Sirohydrochlorin + NADH + 2 H+ in the cytosol. S-Adenosyl-L-methionine:uroporphyrin-III C-methyltransferase (EC 1.3.1.76), no gene assigned.
- Sirohydrochlorin + Fe2+ => 2 H+ + Siroheme in the cytosol. S-Adenosyl-L-methionine:uroporphyrin-III C-methyltransferase (EC 4.99.1.4), no gene assigned.
- 4 H+ + UroporphyrinogenIII => 4 CO2 + CoproporphyrinogenIII in the cytosol. Uroporphyrinogen-III carboxy-lyase (EC 4.1.1.37), no gene assigned.
- CoproporphyrinogenIII + 2 S-Adenosyl-L-methionine => 2 CO2 + 2 L-Methionine + ProtoporphyrinogenIX + 2 5'-Deoxyadenosine in the cytosol. coproporphyrinogen-III:S-adenosyl-L-methionine oxidoreductase(decarboxylating) (EC 1.3.99.22, 1.3.98.3), no gene assigned.
- ATP + H+ + Cobinamide => Triphosphate + Adenosyl cobinamide in the cytosol. ATP:cobinamide Cobeta-adenosyltransferase (EC 2.5.1.17), no gene assigned.
- Adenosyl cobinamide + ATP => Adenosyl cobinamide phosphate + ADP + H+ in the cytosol. Adenosyl cobinamide kinase (EC 2.7.1.156), no gene assigned.
- GTP + Adenosyl cobinamide phosphate => Adenosylcobinamide-GDP + PPi + H+ in the cytosol. Adenosyl cobinamide phosphate guanyltransferase (EC 2.7.7.62), no gene assigned.
- alpha-Ribazole + Adenosylcobinamide-GDP => H+ + GMP + Calomide in the cytosol. Adenosylcobalamin 5'-phosphate synthase (EC 2.7.8.26), no gene assigned.
- Nicotinate ribonucleotide + Dimethylbenzimidazole => H+ + Niacin + alpha-Ribazole 5'-phosphate in the cytosol. Nicotinate-nucleotide:dimethylbenzimidazole phospho-D-ribosyltransferase (EC 2.4.2.21), no gene assigned.
- alpha-Ribazole 5'-phosphate + H2O => alpha-Ribazole + Phosphate in the cytosol. alpha-ribazole 5-phosphate phosphatase (EC 3.1.3.73), no gene assigned.
- Protoporphyrin + Fe2+ => Heme + 2 H+ in the cytosol. protoheme ferro-lyase (protoporphyrin-forming) (EC 4.99.1.1), no gene assigned.

Subsystem: Porphyrin and chlorophyll metabolism